# Cardiolipin Biosynthesis CL(16:0/18:0/18:0/20:1(13Z)) (SMP0080953, PW081969)

Organism: Arabidopsis thaliana
Category: Metabolic

## Steps
1. NADH + Dihydroxyacetone phosphate + Hydrogen Ion => NAD + Glycerol 3-phosphate; catalysed by Glycerol-3-phosphate dehydrogenase [NAD(+)], chloroplastic (DHAPRD)
2. Palmityl-CoA + Glycerol 3-phosphate => Coenzyme A + LPA(16:0/0:0); catalysed by glycerol-3-phosphate acyltransferase 1 (GPAT1)
3. Stearoyl-CoA + LPA(16:0/0:0) => Coenzyme A + PA(16:0/18:0); catalysed by 1-acyl-sn-glycerol-3-phosphate acyltransferase 3 (LPAT3)
4. Transport: PA(16:0/18:0) [Mitochondrial Outer Membrane] => PA(16:0/18:0) [Mitochondrial Inner Membrane]
5. Cytidine triphosphate + PA(16:0/18:0) => CDP-DG(16:0/18:0) + Pyrophosphate; catalysed by Phosphatidate cytidylyltransferase 1 (CDS1); EC 2.7.7.41
6. CDP-DG(16:0/18:0) + Glycerol 3-phosphate => Cytidine monophosphate + PGP(16:0/18:0); catalysed by CDP-diacylglycerol--glycerol-3-phosphate 3-phosphatidyltransferase 1, chloroplastic (PGP1); EC 2.7.8.5
7. Water + PGP(16:0/18:0) => PG(16:0/18:0) + Phosphate; catalysed by Putative dual specificity protein phosphatase DSP8 (AT2G35680)
8. CDP-DG(18:0/20:1(13Z)) + PG(16:0/18:0) => Cytidine monophosphate + CL(16:0/18:0/18:0/20:1(13Z)); catalysed by Cardiolipin synthase (CMP-forming), mitochondrial (CLS)

## Linked pathways
Glycolysis via Dihydroxyacetone phosphate

## Proteins
Cardiolipin synthase (CMP-forming), mitochondrial (CLS, Q93YW7); Phosphatidate cytidylyltransferase 1 (CDS1, O04928); 1-acyl-sn-glycerol-3-phosphate acyltransferase 3 (LPAT3, Q9SYC8); Putative dual specificity protein phosphatase DSP8 (AT2G35680, Q9ZQP1); glycerol-3-phosphate acyltransferase 1 (GPAT1, Q9SHJ5); CDP-diacylglycerol--glycerol-3-phosphate 3-phosphatidyltransferase 1, chloroplastic (PGP1, O80952); Glycerol-3-phosphate dehydrogenase [NAD(+)] 1, chloroplastic (DHAPRD, Q9SCX9)

## Metabolites
CDP-DG(16:0/18:0); CDP-DG(18:0/20:1(13Z)); CL(16:0/18:0/18:0/20:1(13Z)); Coenzyme A; Cytidine monophosphate; Cytidine triphosphate; Dihydroxyacetone phosphate; Glycerol 3-phosphate; Hydrogen Ion; LPA(16:0/0:0); NAD; NADH; PA(16:0/18:0); PG(16:0/18:0); PGP(16:0/18:0); Palmityl-CoA; Phosphate; Pyrophosphate; Stearoyl-CoA; Water

## Summary
Cardiolipin (CL) is an important component of the inner mitochondrial membrane, and it is essential for the optimal function of numerous enzymes that are involved in mitochondrial energy metabolism (Wikipedia). Cardiolipin biosynthesis occurs mainly in the mitochondria. All membrane-localized enzymes are coloured dark green in the image. First, dihydroxyacetone phosphate (or glycerone phosphate) from glycolysis is used by the chloroplastic enzyme glycerol-3-phosphate dehydrogenase [NAD(+)] to synthesize sn-glycerol 3-phosphate. Second, the mitochondrial enzyme glycerol-3-phosphate acyltransferase esterifies an acyl-group to the sn-1 position of sn-glycerol 3-phosphate to form 1-acyl-sn-glycerol 3-phosphate (lysophosphatidic acid or LPA). Third, the enzyme 1-acyl-sn-glycerol-3-phosphate acyltransferase converts LPA into phosphatidic acid (PA or 1,2-diacyl-sn-glycerol 3-phosphate) by esterifying an acyl-group to the sn-2 position of the glycerol backbone. PA is then transferred to the inner mitochondrial membrane to continue cardiolipin synthesis. Fourth, magnesium-dependent phosphatidate cytidylyltransferase catalyzes the conversion of PA into CDP-diacylglycerol. Fifth, CDP-diacylglycerol--glycerol-3-phosphate 3-phosphatidyltransferase synthesizes phosphatidylglycerophosphate (PGP). Sixth, phosphatidylglycerophosphatase and protein-tyrosine phosphatase dephosphorylates PGP to form phosphatidylglycerol (PG). Last, cardiolipin synthase catalyzes the synthesis of cardiolipin by transferring a phosphatidyl group from a second CDP-diacylglycerol to PG. It requires a divalent metal cation cofactor.

## References
PMID 22409430, PMID 22303259